Reactions with no subsystem in Lactobacillus gallinarum (part 2 of 2)
Subsystem of Lactobacillus gallinarum strain An115 (Tjmoutinho/Lactobacillus), a genome-scale metabolic model of Lactobacillus gallinarum. It holds 272 reactions and 194 genes.

reaction | equation | compartment | EC | gene rule | PMID
rxn12844_c: Gly-Cys aminopeptidase | H2O + Gly-Cys ⇌ Glycine + L-Cysteine | cytosol | 3.4.11.2 | 52242_._7_._peg_._1244 or 52242_._7_._peg_._451 | -
rxn12634_c: methionyl aminopeptidase | H2O + gly-glu-L ⇌ L-Glutamate + Glycine | cytosol | - | 52242_._7_._peg_._1244 or 52242_._7_._peg_._451 | -
rxn01210_c: 10-Formyltetrahydrofolate:L-glutamate ligase (ADP-forming) | ATP + L-Glutamate + 10-Formyltetrahydrofolate → ADP + Phosphate + H+ + 10-Formyl-THF-L-glutamate | cytosol | 6.3.2.12, 6.3.2.17 | 52242_._7_._peg_._685 and 52242_._7_._peg_._685 | -
rxn12640_c: methionyl aminopeptidase | H2O + ala-L-glu-L ⇌ L-Glutamate + L-Alanine | cytosol | - | 52242_._7_._peg_._1244 or 52242_._7_._peg_._451 | -
rxn02339_c: 4-Hydroxy-L-glutamate:2-oxoglutarate aminotransferase | 2-Oxoglutarate + 4-Hydroxy-L-glutamate ⇌ L-Glutamate + 4-Hydroxy-2-oxoglutarate | cytosol | 2.6.1.23 | 52242_._7_._peg_._183 | -
rxn00181_c: ATP:L-glutamate 1-phosphotransferase | ATP + L-Glutamate + H+ ⇌ ADP + L-Glutamyl 1-phosphate | cytosol | 2.7.2.13 | 52242_._7_._peg_._64 | -
rxn12644_c: methionyl aminopeptidase | H2O + ala-L-Thr-L ⇌ L-Alanine + L-Threonine | cytosol | - | 52242_._7_._peg_._1244 or 52242_._7_._peg_._451 | -
rxn12639_c: aminopeptidase | H2O + Ala-Gln ⇌ L-Alanine + L-Glutamine | cytosol | 3.4.13.18 | 52242_._7_._peg_._1244 or 52242_._7_._peg_._451 | -
rxn12633_c: aminopeptidase | H2O + ala-L-asp-L ⇌ L-Alanine + L-Aspartate | cytosol | 3.4.13.18 | 52242_._7_._peg_._1244 or 52242_._7_._peg_._451 | -
rxn12642_c: aminopeptidase | H2O + Ala-His ⇌ L-Alanine + L-Histidine | cytosol | 3.4.13.18 | 52242_._7_._peg_._1244 or 52242_._7_._peg_._451 | -
rxn12636_c: methionyl aminopeptidase | H2O + H+ + met-L-ala-L ⇌ L-Alanine + L-Methionine | cytosol | - | 52242_._7_._peg_._1244 or 52242_._7_._peg_._451 | -
rxn12635_c: aminopeptidase | H2O + Gly-Met ⇌ Glycine + L-Methionine | cytosol | 3.4.13.18 | 52242_._7_._peg_._1244 or 52242_._7_._peg_._451 | -
rxn12845_c: Gly-Leu aminopeptidase | H2O + Gly-Leu ⇌ Glycine + L-Leucine | cytosol | 3.4.11.2 | 52242_._7_._peg_._1244 or 52242_._7_._peg_._451 | -
rxn03094_c: Glycodeoxycholate amidohydrolase | H2O + Glycodeoxycholate ⇌ Glycine + Deoxycholate | cytosol | 3.5.1.24 | 52242_._7_._peg_._1163 | -
rxn12645_c: methionyl aminopeptidase | H2O + gly-asn-L ⇌ Glycine + L-Asparagine | cytosol | - | 52242_._7_._peg_._1244 or 52242_._7_._peg_._451 | -
rxn03095_c: Taurodeoxycholate amidohydrolase | H2O + Taurodeoxycholate ⇌ Taurine + Deoxycholate | cytosol | 3.5.1.24 | 52242_._7_._peg_._1163 | -
rxn09310_c: thiazole phosphate synthesis | ATP + L-Tyrosine + L-Cysteine + 1-deoxy-D-xylulose5-phosphate → H2O + CO2 + PPi + AMP + L-Alanine + 2 H+ + 4-Methyl-5--2-phosphoethyl-thiazole + 4-Hydroxy-benzylalcohol | cytosol | - | 52242_._7_._peg_._712 | -
rxn03046_c: ATP:guanidinoethyyl-methyl-phosphate phosphotransferase | ATP + Guanidinoethyl methyl phosphate ⇌ ADP + H+ + N'-Phosphoguanidinoethyl methyl phosphate | cytosol | 2.7.3.7 | 52242_._7_._peg_._905 | -
rxn00771_c: ATP:D-ribose-5-phosphate 1-phosphotransferase | ATP + H+ + ribose-5-phosphate ⇌ ADP + Ribose 1,5-bisphosphate | cytosol | 2.7.1.18 | 52242_._7_._peg_._194 | -
rxn10225_c: isohexadecanoyl-phosphatidate cytidylyltransferase | CTP + 1,2-diisohexadecanoyl-sn-glycerol 3-phosphate ⇌ PPi + H+ + CDP-1,2-diisohexadecanoylglycerol | cytosol | 2.7.7.41 | 52242_._7_._peg_._1667 | -
rxn03463_c: rxn03463 | CMP-N-acetylneuraminate + GT1a ⇌ CMP + H+ + GQ1 | cytosol | 2.4.99.8 | 52242_._7_._peg_._458 | -
rxn03465_c: Acylneuraminyl hydrolase | Neu5Ac + GT1b ⇌ H2O + GQ1 | cytosol | 3.2.1.18 | 52242_._7_._peg_._769 | -
rxn00816_c: Lactose galactohydrolase | H2O + LACT ⇌ D-Glucose + Galactose | cytosol | 3.2.1.108, 3.2.1.23 | (52242_._7_._peg_._1278 or 52242_._7_._peg_._1288 or 52242_._7_._peg_._1289 or 52242_._7_._peg_._1290 or 52242_._7_._peg_._1291) or 52242_._7_._peg_._1282 or (52242_._7_._peg_._1277 or 52242_._7_._peg_._1292 or 52242_._7_._peg_._1293) or 52242_._7_._peg_._1282 | -
rxn08934_c: Maltodextrin glucosidase (maltopentaose) | H2O + Maltopentaose ⇌ D-Glucose + Maltotetraose | cytosol | - | 52242_._7_._peg_._853 | -
rxn08935_c: Maltodextrin glucosidase (maltohexaose) | H2O + Maltohexaose ⇌ D-Glucose + Maltopentaose | cytosol | - | 52242_._7_._peg_._853 | -
rxn08933_c: Maltodextrin glucosidase (maltotetraose) | H2O + Maltotetraose ⇌ D-Glucose + Amylotriose | cytosol | - | 52242_._7_._peg_._853 | -
rxn00223_c: D-glucose aldose-ketose-isomerase | D-Glucose ⇌ D-Fructose | cytosol | 5.3.1.5 | 52242_._7_._peg_._190 | -
rxn00547_c: ATP:D-fructose 6-phosphotransferase | ATP + D-Fructose ⇌ ADP + H+ + D-fructose-6-phosphate | cytosol | 2.7.1.1, 2.7.1.4 | 52242_._7_._peg_._578 | -
rxn00557_c: ITP:D-fructose-6-phosphate 1-phosphotransferase | ITP + D-fructose-6-phosphate ⇌ H+ + IDP + D-fructose-1,6-bisphosphate | cytosol | 2.7.1.11 | 52242_._7_._peg_._2126 or 52242_._7_._peg_._2127 | -
rxn00556_c: UTP:D-fructose-6-phosphate 1-phosphotransferase | UTP + D-fructose-6-phosphate ⇌ UDP + H+ + D-fructose-1,6-bisphosphate | cytosol | 2.7.1.11 | 52242_._7_._peg_._2126 or 52242_._7_._peg_._2127 | -
rxn04043_c: ADP:D-fructose-6-phosphate 1-phosphotransferase | ADP + D-fructose-6-phosphate ⇌ AMP + 2 H+ + D-fructose-1,6-bisphosphate | cytosol | 2.7.1.146 | 52242_._7_._peg_._1207 | -
rxn00554_c: CTP:D-fructose-6-phosphate 1-phosphotransferase | CTP + D-fructose-6-phosphate ⇌ H+ + CDP + D-fructose-1,6-bisphosphate | cytosol | 2.7.1.11 | 52242_._7_._peg_._2126 or 52242_._7_._peg_._2127 | -
rxn00559_c: D-mannose-6-phosphate aldose-ketose-isomerase | D-mannose-6-phosphate ⇌ D-fructose-6-phosphate | cytosol | 5.3.1.8 | 52242_._7_._peg_._184 | -
rxn00558_c: D-glucose-6-phosphate aldose-ketose-isomerase | D-glucose-6-phosphate ⇌ D-fructose-6-phosphate | cytosol | 5.3.1.9 | 52242_._7_._peg_._190 | -
rxn00550_c: beta-D-fructose-2,6-bisphosphate 2-phosphohydrolase | H2O + D-Fructose 2,6-bisphosphate ⇌ Phosphate + 2 H+ + D-fructose-6-phosphate | cytosol | 3.1.3.46 | 52242_._7_._peg_._508 | -
rxn08936_c: Maltodextrin glucosidase (maltoheptaose) | H2O + Maltoheptaose ⇌ D-Glucose + Maltohexaose | cytosol | - | 52242_._7_._peg_._853 | -
rxn09978_c: beta-glucosidase (methyl-alpha-D-glucoside) | H2O + alpha-Methyl-D-glucoside ⇌ D-Glucose + Methanol | cytosol | 3.2.1.21 | 52242_._7_._peg_._769 | -
rxn09979_c: beta-glucosidase | H2O + beta-Methylglucoside ⇌ D-Glucose + Methanol | cytosol | 3.2.1.21 | 52242_._7_._peg_._769 | -
rxn03462_c: Gal-beta1->3GalNAc-beta1->4Gal-beta1->4Glc-beta1->1'Cer galactohydrolase | H2O + GA1 ⇌ Galactose + GA2 | cytosol | 3.2.1.23 | 52242_._7_._peg_._1282 | -
rxn06752_c: rxn06752 | H2O + GM2 ⇌ Neu5Ac + GA2 | cytosol | 3.2.1.18 | 52242_._7_._peg_._769 | -
rxn06394_c: rxn06394 | Neu5Ac + LacCer ⇌ H2O + GM3 | cytosol | 3.2.1.18 | 52242_._7_._peg_._769 | -
rxn03467_c: rxn03467 | H2O + GT1b ⇌ Neu5Ac + GD1b | cytosol | 3.2.1.18 | 52242_._7_._peg_._769 | -
rxn06760_c: rxn06760 | Neu5Ac + GM1 ⇌ H2O + GD1a | cytosol | 3.2.1.18 | 52242_._7_._peg_._769 | -
rxn03185_c: rxn03185 | CMP-N-acetylneuraminate + GD1a ⇌ CMP + H+ + GT1b | cytosol | 2.4.99.8 | 52242_._7_._peg_._458 | -
rxn06759_c: rxn06759 | CMP-N-acetylneuraminate + GM1 ⇌ CMP + H+ + GD1b | cytosol | 2.4.99.8 | 52242_._7_._peg_._458 | -
rxn05814_c: ATP:nucleoside-phosphate phosphotransferase | ATP + Nucleoside phosphate ⇌ ADP + NDP | cytosol | 2.7.4.4 | 52242_._7_._peg_._462 | -
rxn08308_c: CDP-diacylglycerol synthetase (n-C14:1) | CTP + 1,2-ditetradec-7-enoyl-sn-glycerol 3-phosphate ⇌ PPi + H+ + CDP-1,2-ditetradec-7-enoylglycerol | cytosol | 2.7.7.41 | 52242_._7_._peg_._1667 | -
rxn05733_c: O3-acetyl-L-serine:thiosulfate 2-amino-2-carboxyethyltransferase (reducing, L-cysteine-forming) | H2S2O3 + O-Acetyl-L-serine + trdrd → Acetate + H+ + Sulfite + L-Cysteine + trdox | cytosol | 2.5.1.47, 2.5.1.49 | 52242_._7_._peg_._1687 | -
rxn00265_c: citrate oxaloacetate-lyase (forming acetate from the pro-S carboxymethyl group of citrate) | Citrate ⇌ Acetate + Oxaloacetate | cytosol | 4.1.3.6 | 52242_._7_._peg_._796 or 52242_._7_._peg_._797 or 52242_._7_._peg_._795 | -
rxn08971_c: NADH dehydrogenase (menaquinone-8 & 0 protons) | NADH + H+ + Menaquinone 8 → NAD + Menaquinol 8 | cytosol | 1.6.5.3 | 52242_._7_._peg_._1652 | -
rxn08976_c: quinone reductase | NADH + H+ + 2-Demethylmenaquinone 8 ⇌ NAD + 2-Demethylmenaquinol 8 | cytosol | 1.6.5.2, 1.6.5.3 | 52242_._7_._peg_._1652 | -
rxn02687_c: rxn02687 | NAD + (R)-Mandelate ⇌ NADH + H+ + Benzoylformate | cytosol | 1.1.1.379, 1.2.1.- | 52242_._7_._peg_._750 | -
rxn02703_c: ATP:sedoheptulose 1-phosphotransferase | ATP + Volemulose ⇌ ADP + Sedoheptulose 1-phosphate | cytosol | 2.7.1.3 | 52242_._7_._peg_._374 | -
rxn08521_c: reduced-riboflavin:NAD+ oxidoreductase | NADH + 2 H+ + Riboflavin ⇌ NAD + Reduced riboflavin | cytosol | 1.5.1.30, 1.5.1.41 | 52242_._7_._peg_._455 | -
rxn10060_c: NAD kinase (dTTP) | NAD + TTP ⇌ NADP + H+ + dTDP | cytosol | 2.7.1.23 | 52242_._7_._peg_._19 | -
rxn12638_c: methionyl aminopeptidase | H2O + gly-pro-L → Glycine + L-Proline | cytosol | - | 52242_._7_._peg_._1244 or 52242_._7_._peg_._451 | -
rxn10222_c: isotetradecanoyl-phosphatidate cytidylyltransferase | CTP + 1,2-diisotetradecanoyl-sn-glycerol 3-phosphate ⇌ PPi + H+ + CDP-1,2-diisotetradecanoylglycerol | cytosol | 2.7.7.41 | 52242_._7_._peg_._1667 | -
rxn08792_c: lactate oxidation | L-Lactate + Ubiquinone-8 → Pyruvate + Ubiquinol-8 | cytosol | 1.1.2.3 | 52242_._7_._peg_._542 or 52242_._7_._peg_._790 or 52242_._7_._peg_._977 | -
rxn03848_c: Biuret amidohydrolase | H2O + H+ + Biuret ⇌ CO2 + NH3 + Urea | cytosol | 3.5.1.84 | 52242_._7_._peg_._1337 or 52242_._7_._peg_._722 | -
rxn05450_c: 14-methyl-trans-pentadec-2-enoyl-ACP:NAD+ oxidoreductase (A-specific) | NADH + H+ + 14-methyl-trans-pentadec-2-enoyl-ACP → NAD + 14-methyl-pentadecanoyl-ACP | cytosol | 1.3.1.0 | 52242_._7_._peg_._1919 | -
rxn03406_c: Undecaprenyl-diphospho-N-acetylmuramoyl-(N-acetylglucosamine)- | ATP + NH3 + Undecaprenyl-diphospho-N-acetylmuramoyl-(N-acetylglucosamine)-L-alanyl-D-glutamyl-L-lysyl-D-alanyl-D-alanine → ADP + Phosphate + H+ + Undecaprenyl-diphospho-N-acetylmuramoyl-(N-acetylglucosamine)-L-alanyl-D-glutaminyl-L-lysyl-D-alanyl-D-alanine | cytosol | 6.3.1.2 | 52242_._7_._peg_._555 | -
rxn05448_c: 10-methyl-trans-undec-2-enoyl-ACP:NAD+ oxidoreductase (A-specific) | NADH + H+ + 10-methyl-trans-undec-2-enoyl-ACP → NAD + 10-methyl-undecanoyl-ACP | cytosol | 1.3.1.0 | 52242_._7_._peg_._1919 | -
rxn05425_c: 10-methyl-undecanoyl-ACP:malonyl-[acyl-carrier-protein] C-acyltransferase (decarboxylating) | Malonyl-acyl-carrierprotein- + 10-methyl-undecanoyl-ACP → CO2 + ACP + 12-methyl-3-oxo-tridecanoyl-ACP | cytosol | 2.3.1.0 | 52242_._7_._peg_._1925 and 52242_._7_._peg_._1929 | -
rxn05446_c: 6-methyl-trans-hept-2-enoyl-ACP:NAD+ oxidoreductase (A-specific) | NADH + H+ + 6-methyl-trans-hept-2-enoyl-ACP → NAD + 6-methyl-heptanoyl-ACP | cytosol | 1.3.1.0 | 52242_._7_._peg_._1919 | -
rxn05417_c: 6-methyl-heptanoyl-ACP:malonyl-[acyl-carrier-protein] C-acyltransferase (decarboxylating) | Malonyl-acyl-carrierprotein- + 6-methyl-heptanoyl-ACP → CO2 + ACP + 8-methyl-3-oxo-nonanoyl-ACP | cytosol | 2.3.1.0 | 52242_._7_._peg_._1925 and 52242_._7_._peg_._1929 | -
rxn09562_c: guanylate kinase (GMP:dATP) | H+ + dATP + GMP ⇌ GDP + dADP | cytosol | - | 52242_._7_._peg_._462 | -
rxn03282_c: rxn03282 | NAD + 5beta-Cholestane-3alpha,7alpha,26-triol ⇌ NADH + H+ + 3alpha,7alpha-Dihydroxy-5beta-cholestan-26-al | cytosol | 1.1.1.1 | 52242_._7_._peg_._1377 | -
rxn01259_c: Isomaltose 6-alpha-D-glucanohydrolase | H2O + Brachiose → 2 D-Glucose | cytosol | 3.2.1.10 | 52242_._7_._peg_._853 | -
rxn13784_c: RNA transcription | → RNA transcription | cytosol | - | 52242_._7_._peg_._1109 and 52242_._7_._peg_._1259 and 52242_._7_._peg_._1260 and 52242_._7_._peg_._1432 and 52242_._7_._peg_._1433 and 52242_._7_._peg_._1465 and 52242_._7_._peg_._1672 and 52242_._7_._peg_._1721 and 52242_._7_._peg_._594 | -
rxn08306_c: CDP-diacylglycerol synthetase (n-C12:0) | CTP + 1,2-didodecanoyl-sn-glycerol 3-phosphate ⇌ PPi + H+ + CDP-1,2-didodecanoylglycerol | cytosol | 2.7.7.41 | 52242_._7_._peg_._1667 | -
rxn02379_c: alpha-D-Hexose 1-phosphate 1,6-phosphomutase | alpha-D-Hexose 1-phosphate ⇌ alpha-D-Hexose 6-phosphate | cytosol | 5.4.2.2 | 52242_._7_._peg_._856 | -
rxn03618_c: formaldehyde:NAD+ oxidoreductase (mycothiol-formylating) | NAD + Formaldehyde + Mycothiol ⇌ NADH + H+ + S-Formylmycothiol | cytosol | 1.2.1.-, 1.2.1.66 | 52242_._7_._peg_._750 | -
rxn12643_c: aminopeptidase | H2O + Ala-Leu → L-Alanine + L-Leucine | cytosol | 3.4.13.18 | 52242_._7_._peg_._1244 or 52242_._7_._peg_._451 | -
rxn10294_c: isotetradecanoyl-lipoteichoic acid synthesis (n=24), linked, unsubstituted | 24 CDPglycerol + Diglucosyl-1,2 diisotetradecanoylglycerol ⇌ 24 CMP + 24 H+ + Isotetradecanoyllipoteichoic acid (n=24), linked, unsubstituted | cytosol | 2.7.8.12 | 52242_._7_._peg_._1159 | -
rxn10321_c: isotetradecanoyl-lipoteichoic acid synthesis (n=24), unlinked, D-alanine substituted | 24 ATP + 24 D-Alanine + Isotetradecanoyllipoteichoic acid (n=24), linked, unsubstituted → 24 PPi + 24 AMP + 48 H+ + Isotetradecanoyllipoteichoic acid (n=24), linked, D-alanine substituted | cytosol | - | 52242_._7_._peg_._2098 | -
rxn10303_c: isotetradecanoyl-lipoteichoic acid synthesis (n=24), linked, glucose substituted | 24 UDP-glucose + Isotetradecanoyllipoteichoic acid (n=24), linked, unsubstituted ⇌ 24 UDP + Isotetradecanoyllipoteichoic acid (n=24), linked, glucose substituted | cytosol | 2.4.1.52 | 52242_._7_._peg_._1155 | -
rxn05872_c: Secondary_alcohol:NAD+ oxidoreductase | NAD + Secondary alcohol ⇌ NADH + H+ + Ketone | cytosol | 1.1.1.1 | 52242_._7_._peg_._1377 | -
rxn13782_c: Protein biosynthesis | → Protein biosynthesis | cytosol | - | (52242_._7_._peg_._1452 or 52242_._7_._peg_._96) and (52242_._7_._peg_._1501 or 52242_._7_._peg_._548) and 52242_._7_._peg_._1058 and 52242_._7_._peg_._1078 and 52242_._7_._peg_._1098 and 52242_._7_._peg_._1101 and 52242_._7_._peg_._1167 and 52242_._7_._peg_._1168 and 52242_._7_._peg_._1169 and 52242_._7_._peg_._1435 and 52242_._7_._peg_._1436 and 52242_._7_._peg_._1438 and 52242_._7_._peg_._1439 and 52242_._7_._peg_._1440 and 52242_._7_._peg_._1441 and 52242_._7_._peg_._1442 and 52242_._7_._peg_._1443 and 52242_._7_._peg_._1444 and 52242_._7_._peg_._1445 and 52242_._7_._peg_._1446 and 52242_._7_._peg_._1447 and 52242_._7_._peg_._1448 and 52242_._7_._peg_._1449 and 52242_._7_._peg_._1450 and 52242_._7_._peg_._1451 and 52242_._7_._peg_._1453 and 52242_._7_._peg_._1454 and 52242_._7_._peg_._1455 and 52242_._7_._peg_._1456 and 52242_._7_._peg_._1457 and 52242_._7_._peg_._1458 and 52242_._7_._peg_._1462 and 52242_._7_._peg_._1463 and 52242_._7_._peg_._1464 and 52242_._7_._peg_._1466 and 52242_._7_._peg_._1471 and 52242_._7_._peg_._1472 and 52242_._7_._peg_._1490 and 52242_._7_._peg_._1491 and 52242_._7_._peg_._1505 and 52242_._7_._peg_._1513 and 52242_._7_._peg_._1558 and 52242_._7_._peg_._1662 and 52242_._7_._peg_._1712 and 52242_._7_._peg_._1718 and 52242_._7_._peg_._1719 and 52242_._7_._peg_._1746 and 52242_._7_._peg_._1810 and 52242_._7_._peg_._1965 and 52242_._7_._peg_._1981 and 52242_._7_._peg_._1982 and 52242_._7_._peg_._216 and 52242_._7_._peg_._340 and 52242_._7_._peg_._449 and 52242_._7_._peg_._450 and 52242_._7_._peg_._465 and 52242_._7_._peg_._474 and 52242_._7_._peg_._539 and 52242_._7_._peg_._540 and 52242_._7_._peg_._582 and 52242_._7_._peg_._584 and 52242_._7_._peg_._586 and 52242_._7_._peg_._593 and 52242_._7_._peg_._650 and 52242_._7_._peg_._654 and 52242_._7_._peg_._684 and 52242_._7_._peg_._707 and 52242_._7_._peg_._732 and 52242_._7_._peg_._733 and 52242_._7_._peg_._946 and 52242_._7_._peg_._951 and 52242_._7_._peg_._952 and 52242_._7_._peg_._967 and 52242_._7_._peg_._971 and 52242_._7_._peg_._984 | -
rxn08310_c: CDP-diacylglycerol synthetase (n-C16:1) | CTP + 1,2-dihexadec-9-enoyl-sn-glycerol 3-phosphate ⇌ PPi + H+ + CDP-1,2-dihexadec-9-enoylglycerol | cytosol | 2.7.7.41 | 52242_._7_._peg_._1667 | -
rxn10224_c: anteisopentadecanoyl-phosphatidate cytidylyltransferase | CTP + 1,2-dianteisopentadecanoyl-sn-glycerol 3-phosphate ⇌ PPi + H+ + CDP-1,2-dianteisopentadecanoylglycerol | cytosol | 2.7.7.41 | 52242_._7_._peg_._1667 | -
rxn09989_c: Maltodextrin glucosidase (dextrin) | 5 H2O + Dextrin → 6 D-Glucose | cytosol | - | 52242_._7_._peg_._853 | -
rxn02737_c: UDPglucosamine 4-epimerase | UDP-glucosamine ⇌ UDP-galactosamine | cytosol | 5.1.3.16 | 52242_._7_._peg_._1276 or 52242_._7_._peg_._1422 | -
rxn08025_c: Arbutin 6-phosphate glucohydrolase | H2O + Arbutin-6P ⇌ D-glucose-6-phosphate + Quinol | cytosol | 3.2.1.86 | 52242_._7_._peg_._1831 or 52242_._7_._peg_._758 or 52242_._7_._peg_._765 or 52242_._7_._peg_._769 or 52242_._7_._peg_._92 | -
rxn06062_c: O-Acylcarnitine acylhydrolase | H2O + O-Acylcarnitine ⇌ Carboxylic acid + H+ + Carnitine | cytosol | 3.1.1.28 | 52242_._7_._peg_._23 | -
rxn07056_c: rxn07056 | H2O + Amide ⇌ NH3 + Carboxylic acid | cytosol | 3.5.1.1, 3.5.1.12, 3.5.1.19 | 52242_._7_._peg_._1303 or 52242_._7_._peg_._776 | -
rxn09992_c: 6-phospho-beta-glucosidase | H2O + Salicin-6P → D-glucose-6-phosphate + Saligenin | cytosol | - | 52242_._7_._peg_._1831 or 52242_._7_._peg_._758 or 52242_._7_._peg_._765 or 52242_._7_._peg_._769 or 52242_._7_._peg_._92 | -
rxn01754_c: ATP:erythritol 4-phosphotransferase | ATP + Phycite ⇌ ADP + D-Erythritol 4-phosphate | cytosol | 2.7.1.27 | 52242_._7_._peg_._849 | -
rxn05460_c: 3-Oxooctodecanoyl-ACP:malonyl-[acyl-carrier-protein] C-acyltransferase (decarboxylating) | hexadecanoyl-acp + Malonyl-acyl-carrierprotein- → CO2 + ACP + 3-Oxooctodecanoyl-ACP | cytosol | 2.3.1.0 | 52242_._7_._peg_._1925 and 52242_._7_._peg_._1929 | -
rxn04132_c: rxn04132 | H2O + 5-Hydroxyisourate → CO2 + H+ + (R)-Allantoin | cytosol | - | - | -
rxn08793_c: L-Lactate dehydrogenase (menaquinone) | L-Lactate + Menaquinone 8 → Pyruvate + Menaquinol 8 | cytosol | 1.1.2.3 | 52242_._7_._peg_._542 or 52242_._7_._peg_._790 or 52242_._7_._peg_._977 | -
rxn10296_c: anteisopentadecanoyl-lipoteichoic acid synthesis (n=24), linked, unsubstituted | 24 CDPglycerol + Diglucosyl-1,2 dianteisopentadecanoylglycerol ⇌ 24 CMP + 24 H+ + Anteisopentadecanoyllipoteichoic acid (n=24), linked, unsubstituted | cytosol | 2.7.8.12 | 52242_._7_._peg_._1159 | -
rxn10305_c: anteisopentadecanoyl-lipoteichoic acid synthesis (n=24), linked, glucose substituted | 24 UDP-glucose + Anteisopentadecanoyllipoteichoic acid (n=24), linked, unsubstituted ⇌ 24 UDP + Anteisopentadecanoyllipoteichoic acid (n=24), linked, glucose substituted | cytosol | 2.4.1.52 | 52242_._7_._peg_._1155 | -
rxn10323_c: anteisopentadecanoyl-lipoteichoic acid synthesis (n=24), unlinked, D-alanine substituted | 24 ATP + 24 D-Alanine + Anteisopentadecanoyllipoteichoic acid (n=24), linked, unsubstituted → 24 PPi + 24 AMP + 47 H+ + Anteisopentadecanoyllipoteichoic acid (n=24), linked, D-alanine substituted | cytosol | - | 52242_._7_._peg_._2098 | -
rxn06197_c: ATP:protein-L-histidine N(pi)-phosphotransferase | ATP + Protein histidine ⇌ ADP + H+ + Protein N-pros-phosphohistidine | cytosol | 2.7.13.1 | 52242_._7_._peg_._107 or 52242_._7_._peg_._1112 or 52242_._7_._peg_._1315 or 52242_._7_._peg_._852 | -
rxn08312_c: CDP-diacylglycerol synthetase (n-C18:1) | CTP + 1,2-dioctadec-11-enoyl-sn-glycerol 3-phosphate ⇌ PPi + H+ + CDP-1,2-dioctadec-11-enoylglycerol | cytosol | 2.7.7.41 | 52242_._7_._peg_._1667 | -
rxn06750_c: rxn06750 | CMP-N-acetylneuraminate + GM2 ⇌ CMP + H+ + GD2 | cytosol | 2.4.99.8 | 52242_._7_._peg_._458 | -
rxn08309_c: CDP-diacylglycerol synthetase (n-C16:0) | CTP + 1,2-dihexadecanoyl-sn-glycerol 3-phosphate ⇌ PPi + H+ + CDP-1,2-dihexadecanoylglycerol | cytosol | 2.7.7.41 | 52242_._7_._peg_._1667 | -
rxn05445_c: 4-methyl-trans-pent-2-enoyl-ACP:NAD+ oxidoreductase (A-specific) | NADH + H+ + 4-methyl-trans-pent-2-enoyl-ACP → NAD + 4-methyl-pentanoyl-ACP | cytosol | 1.3.1.0 | 52242_._7_._peg_._1919 | -
rxn05413_c: 4-methyl-pentanoyl-ACP:malonyl-[acyl-carrier-protein] C-acyltransferase (decarboxylating) | Malonyl-acyl-carrierprotein- + 4-methyl-pentanoyl-ACP → CO2 + ACP + 6-methyl-3-oxo-heptanoyl-ACP | cytosol | 2.3.1.0 | 52242_._7_._peg_._1925 and 52242_._7_._peg_._1929 | -
rxn05449_c: 12-methyl-trans-tridec-2-enoyl-ACP:NAD+ oxidoreductase (A-specific) | NADH + H+ + 12-methyl-trans-tridec-2-enoyl-ACP → NAD + 12-methyl-tridecanoyl-ACP | cytosol | 1.3.1.0 | 52242_._7_._peg_._1919 | -
rxn05429_c: 12-methyl-tridecanoyl-ACP:malonyl-[acyl-carrier-protein] C-acyltransferase (decarboxylating) | Malonyl-acyl-carrierprotein- + 12-methyl-tridecanoyl-ACP → CO2 + ACP + 14-methyl-3-oxo-pentadecanoyl-ACP | cytosol | 2.3.1.0 | 52242_._7_._peg_._1925 and 52242_._7_._peg_._1929 | -
rxn06870_c: [Protein]-L-serine epimerase | Protein serine ⇌ [Protein]-D-serine | cytosol | 5.1.1.16 | 52242_._7_._peg_._1566 | -
rxn00773_c: ADP:D-ribose-5-phosphate adenylyltransferase | ADP + ribose-5-phosphate ⇌ Phosphate + ADPribose | cytosol | 2.7.7.35 | 52242_._7_._peg_._1153 | -
rxn10295_c: isopentadecanoyl-lipoteichoic acid synthesis (n=24), linked, unsubstituted | 24 CDPglycerol + Diglucosyl-1,2 diisopentadecanoylglycerol ⇌ 24 CMP + 24 H+ + Isopentadecanoyllipoteichoic acid (n=24), linked, unsubstituted | cytosol | 2.7.8.12 | 52242_._7_._peg_._1159 | -
rxn10304_c: isopentadecanoyl-lipoteichoic acid synthesis (n=24), linked, glucose substituted | 24 UDP-glucose + Isopentadecanoyllipoteichoic acid (n=24), linked, unsubstituted ⇌ 24 UDP + Isopentadecanoyllipoteichoic acid (n=24), linked, glucose substituted | cytosol | 2.4.1.52 | 52242_._7_._peg_._1155 | -
rxn10322_c: isopentadecanoyl-lipoteichoic acid synthesis (n=24), unlinked, D-alanine substituted | 24 ATP + 24 D-Alanine + Isopentadecanoyllipoteichoic acid (n=24), linked, unsubstituted → 24 PPi + 24 AMP + 48 H+ + Isopentadecanoyllipoteichoic acid (n=24), linked, D-alanine substituted | cytosol | - | 52242_._7_._peg_._2098 | -
rxn06728_c: CMP-N-acetylneuraminate:alpha-N-acetylneuraminyl-2,3-beta-D-galactoside alpha-2,8-N-acetylneuraminyltransferase | CMP-N-acetylneuraminate + alpha-N-Acetylneuraminyl-2,3-beta-D-galactosyl-R ⇌ CMP + H+ + alpha-N-Acetylneuraminyl-2,8-alpha-N-acetylneuraminyl-2,3-beta-D- galactosyl-R | cytosol | 2.4.99.8 | 52242_._7_._peg_._458 | -
rxn02391_c: Lysolecithin 2,3-acylmutase | 3-Lysolecithin ⇌ 2-Lysolecithin | cytosol | 5.4.1.1 | 52242_._7_._peg_._82 | -
rxn10223_c: isopentadecanoyl-phosphatidate cytidylyltransferase | CTP + 1,2-diisopentadecanoyl-sn-glycerol 3-phosphate ⇌ PPi + H+ + CDP-1,2-diisopentadecanoylglycerol | cytosol | 2.7.7.41 | 52242_._7_._peg_._1667 | -
rxn00608_c: 6-phospho-beta-D-glucosyl-(1->4)-D-glucose 6-phosphoglucohydrolase | H2O + cellobiose 6-phoshate → D-Glucose + D-glucose-6-phosphate | cytosol | 3.2.1.86 | (52242_._7_._peg_._1831 or 52242_._7_._peg_._758 or 52242_._7_._peg_._765 or 52242_._7_._peg_._769 or 52242_._7_._peg_._92) or (52242_._7_._peg_._1831 or 52242_._7_._peg_._758 or 52242_._7_._peg_._765 or 52242_._7_._peg_._769 or 52242_._7_._peg_._92) | -
rxn05447_c: 8-methyl-trans-non-2-enoyl-ACP:NAD+ oxidoreductase (A-specific) | NADH + H+ + 8-methyl-trans-non-2-enoyl-ACP → NAD + 8-methyl-nonanoyl-ACP | cytosol | 1.3.1.0 | 52242_._7_._peg_._1919 | -
rxn05421_c: 8-methyl-nonanoyl-ACP:malonyl-[acyl-carrier-protein] C-acyltransferase (decarboxylating) | Malonyl-acyl-carrierprotein- + 8-methyl-nonanoyl-ACP → CO2 + ACP + 10-methyl-3-oxo-undecanoyl-ACP | cytosol | 2.3.1.0 | 52242_._7_._peg_._1925 and 52242_._7_._peg_._1929 | -
rxn10290_c: myristoyl-lipoteichoic acid synthesis (n=24), linked, unsubstituted | 24 CDPglycerol + Diglucosyl-1,2 dimyristoylglycerol ⇌ 24 CMP + 24 H+ + Myristoyllipoteichoic acid (n=24), linked, unsubstituted | cytosol | 2.7.8.12 | 52242_._7_._peg_._1159 | -
rxn10317_c: myristoyl-lipoteichoic acid synthesis (n=24), unlinked, D-alanine substituted | 24 ATP + 24 D-Alanine + Myristoyllipoteichoic acid (n=24), linked, unsubstituted → 24 PPi + 24 AMP + 50 H+ + Myristoyllipoteichoic acid (n=24), linked, D-alanine substituted | cytosol | - | 52242_._7_._peg_._2098 | -
rxn10299_c: myristoyl-lipoteichoic acid synthesis (n=24), linked, glucose substituted | 24 UDP-glucose + Myristoyllipoteichoic acid (n=24), linked, unsubstituted ⇌ 24 UDP + Myristoyllipoteichoic acid (n=24), linked, glucose substituted | cytosol | 2.4.1.52 | 52242_._7_._peg_._1155 | -
rxn03409_c: Undecaprenyl-diphospho-N-acetylmuramoyl-(N-acetylglucosamine)- | ATP + NH3 + Undecaprenyl-diphospho-N-acetylmuramoyl--N-acetylglucosamine-L-ala-D-glu-meso-2-6-diaminopimeloyl-D-ala-D-ala → ADP + Phosphate + H+ + Undecaprenyl-diphospho-N-acetylmuramoyl-(N-acetylglucosamine)-L-alanyl-D-glutaminyl-meso-2,6-diaminopimeloyl-D-alanyl-D-alanine | cytosol | 6.3.1.2 | 52242_._7_._peg_._555 | -
rxn10192_c: CDP-glycerol:poly(glycerophosphate) glycerophosphotransferase | 45 CDPglycerol + N-Acetyl-beta-D-mannosaminyl-1,4-N-acetyl-D- glucosaminyldiphosphoundecaprenol ⇌ 45 CMP + 45 H+ + Prenol-45n teichoic acid | cytosol | 2.7.8.12 | 52242_._7_._peg_._1159 and 52242_._7_._peg_._1159 | -
rxn10193_c: Poly(glycerol-phosphate) alpha-glucosyltransferase | 45 UDP-glucose + Prenol-45n teichoic acid ⇌ 45 UDP + Prenol-45n teichoic acid-glucose substituted | cytosol | 2.4.1.52 | 52242_._7_._peg_._1155 | -
rxn10191_c: D-alanine-poly(phosphoribitol) ligase | 45 ATP + 45 D-Alanine + Prenol-45n teichoic acid → 45 PPi + 45 AMP + 90 H+ + Prenol-45n teichoic acid-alanine substituted | cytosol | 6.1.1.13 | 52242_._7_._peg_._2098 and 52242_._7_._peg_._2100 and 52242_._7_._peg_._2101 | -
rxn10052_c: adenylate kinase (Inorganic triphosphate) | AMP + Triphosphate ⇌ ADP + PPi | cytosol | - | 52242_._7_._peg_._1460 | -
rxn04133_c: rxn04133 | H2O + 5-Hydroxyisourate → CO2 + H+ + Allantoin | cytosol | - | - | -
rxn10289_c: palmitoyl-lipoteichoic acid synthesis (n=24), linked, unsubstituted | 24 CDPglycerol + Diglucosyl-1,2 dipalmitoylglycerol ⇌ 24 CMP + 24 H+ + Palmitoyllipoteichoic acid (n=24), linked, unsubstituted | cytosol | 2.7.8.12 | 52242_._7_._peg_._1159 | -
rxn10298_c: palmitoyl-lipoteichoic acid synthesis (n=24), linked, glucose substituted | 24 UDP-glucose + Palmitoyllipoteichoic acid (n=24), linked, unsubstituted ⇌ 24 UDP + Palmitoyllipoteichoic acid (n=24), linked, glucose substituted | cytosol | 2.4.1.52 | 52242_._7_._peg_._1155 | -
rxn10316_c: palmitoyl-lipoteichoic acid synthesis (n=24), unlinked, D-alanine substituted | 24 ATP + 24 D-Alanine + Palmitoyllipoteichoic acid (n=24), linked, unsubstituted → 24 PPi + 24 AMP + 48 H+ + Palmitoyllipoteichoic acid (n=24), linked, D-alanine substituted | cytosol | - | 52242_._7_._peg_._2098 | -
rxn09296_c: hydrogen peroxide reductase (thioredoxin) | H2O2 + trdrd → 2 H2O + trdox | cytosol | 1.11.1.- | Thioredoxin | -
rxn05464_c: trans-Octodec-2-enoyl-ACP:NAD+ oxidoreductase (A-specific) | NADH + H+ + trans-Octodec-2-enoyl-ACP → NAD + Octodecanoyl-ACP | cytosol | 1.3.1.0 | 52242_._7_._peg_._1919 | -
rxn08307_c: CDP-diacylglycerol synthetase (n-C14:0) | CTP + 1,2-ditetradecanoyl-sn-glycerol 3-phosphate ⇌ PPi + H+ + CDP-1,2-ditetradecanoylglycerol | cytosol | 2.7.7.41 | 52242_._7_._peg_._1667 | -
rxn10197_c: TECA4S | H2O + 30 UDP-glucose + 30 UDP-N-acetyl-D-galactosamine → 30 UDP + 30 H+ + 30 UMP + tcam | cytosol | - | - | -
rxn12224_c: 2-octaprenyl-6-methoxyphenol hydroxylase | O2 + 2-Octaprenyl-6-methoxyphenol → H2O + 2-Octaprenyl-6-methoxy-1,4-benzoquinone | cytosol | - | - | -
rxn10482_c: cob(II)yrinic acid a,c-diamide reductase | NAD + H+ + 2 Cob(I)yrinate diamide → NADH + 2 Cob(II)yrinate diamide | cytosol | - | - | -
rxn08815_c: Lysophospholipase L1 (2-acylglycerophosphoglycerol, n-C18:0) (periplasm) | H+ + ocdca + Glycerophosphoglycerol → H2O + 1-Acyl-sn-glycero-3-phosphoglycerol octadecanoyl | cytosol | 3.1.1.5 | - | -
rxn09163_c: Phospholipase A2 (phosphatidylglycerol, n-C18:0) (periplasm) | H+ + ocdca + 1-Acyl-sn-glycero-3-phosphoglycerol octadecanoyl → H2O + Phosphatidylglycerol dioctadecanoyl | cytosol | 3.1.1.4 | - | -
rxn10336_c: stearoyl-cardiolipin synthase | 2 Phosphatidylglycerol dioctadecanoyl → Glycerol + Stearoylcardiolipin (B. subtilis) | cytosol | - | - | -
rxn03891_c: trans-hexaprenyltranstransferase | Isopentenyldiphosphate + all-trans-Hexaprenyl diphosphate → PPi + H+ + all-trans-Heptaprenyl diphosphate | cytosol | 2.5.1.-, 2.5.1.30 | - | -
rxn12008_c: rxn12008 | Isopentenyldiphosphate + all-trans-Heptaprenyl diphosphate → PPi + H+ + Farnesylfarnesylgeraniol | cytosol | 2.5.1.- | - | -
rxn08843_c: Lysophospholipase L2 (2-acylglycerophosphoethanolamine, n-C18:0) | H+ + Glycerophosphoethanolamine + ocdca → H2O + 2-Acyl-sn-glycero-3-phosphoethanolamine (n-C18:0) | cytosol | 3.1.1.5 | - | -
rxn09135_c: Phospholipase A1 (phosphatidylethanolamine, n-C18:0) (periplasm) | H+ + ocdca + 2-Acyl-sn-glycero-3-phosphoethanolamine (n-C18:0) → H2O + phosphatidylethanolamine dioctadecanoyl | cytosol | 3.1.1.32 | - | -
rxn12225_c: 2-octaprenylphenol hydroxylase | O2 + 2 2-Octaprenylphenol → 2 2-Octaprenyl-6-hydroxyphenol | cytosol | - | - | -
rxn06672_c: biotin-carboxyl-carrier-protein:carbon-dioxide ligase (ADP-forming) | ATP + H2CO3 + Holo-[carboxylase] ⇌ ADP + Phosphate + H+ + Carboxybiotin-carboxyl-carrier protein | cytosol | 6.3.4.14 | 52242_._7_._peg_._1918 and 52242_._7_._peg_._1922 and 52242_._7_._peg_._1924 | -
rxn06673_c: Acetyl-CoA:carbon-dioxide ligase (ADP-forming) | Acetyl-CoA + Carboxybiotin-carboxyl-carrier protein → Malonyl-CoA + Holo-[carboxylase] | cytosol | 6.4.1.2 | 52242_._7_._peg_._1920 and 52242_._7_._peg_._1921 | -
rxn06372_c: S-Adenosyl-L-methionine:unsaturated-phospholipid methyltransferase (methenylating) | S-Adenosyl-L-methionine + Phospholipid olefinic fatty acid ⇌ S-Adenosyl-homocysteine + H+ + Phospholipid methylene fatty acid | cytosol | 2.1.1.16 | 52242_._7_._peg_._565 | -
rxn04049_c: precorrin-5 C1-methyltransferase | S-Adenosyl-homocysteine + H+ + Acetaldehyde + Cobalt-precorrin 6 → H2O + S-Adenosyl-L-methionine + Cobalt-precorrin 5 | cytosol | 2.1.1.- | - | -
rxn04046_c: Cobalt-precorrin-2 C(20)-methyltransferase | S-Adenosyl-homocysteine + Cobalt-precorrin 3 → S-Adenosyl-L-methionine + 2 H+ + Cobalt-precorrin 2 | cytosol | 2.1.1.151 | - | -
rxn04051_c: precorrin-6Y C5,15-methyltransferase (decarboxylating) | CO2 + 2 S-Adenosyl-homocysteine + H+ + Cobalt-precorrin 8 → 2 S-Adenosyl-L-methionine + Cobalt-precorrin 6B | cytosol | 2.1.1.132 | - | -
rxn13661_c: S-adenosylmethione:2-demthylmenaquinone methyltransferase (menaquinone 7) | S-Adenosyl-homocysteine + H+ + Menaquinone 7 → S-Adenosyl-L-methionine + 2dmmq7 | cytosol | - | - | -
rxn05267_c: 1,4-dihydroxy-2-naphthoate octaprenyltransferase | NADH + CO2 + PPi + H+ + 2dmmq7 → NAD + 1-4-Dihydroxy-2-naphthoate + all-trans-Heptaprenyl diphosphate | cytosol | - | - | -